One subsystem of KBase model GCF_000007385.1, a genome-scale metabolic model of Xanthomonas oryzae pv. oryzae KACC 10331: 16 reactions and 14 genes.
The model file names no subsystems; reactions are grouped by the subsystem or pathway that their identifiers have in BiGG, VMH, KEGG or MetaCyc, so a group may be only a fragment of its pathway.

1. 5-Amino-2-oxopentanoate:2-oxoglutarate aminotransferase, EC 2.6.1.9
   2-Oxoglutarate + L-histidinol-phosphate <-> L-Glutamate + imidazole acetol-phosphate  (cytosol)
   Genes: XOO_RS11030
   KEGG R03243

2. N-Formyl-L-glutamate amidohydrolase, EC 3.5.1.68
   H2O + N-Formyl-L-glutamate <-> L-Glutamate + Formate  (cytosol)
   Genes: XOO_RS11825
   KEGG R00525

3. 1-(5-phospho-D-ribosyl)-ATP:diphosphate phospho-alpha-D-ribosyl-transferase, EC 2.4.2.17
   ATP + PRPP -> PPi + H+ + Phosphoribosyl-ATP  (cytosol)
   Genes: XOO_RS11020
   KEGG R01071

4. Phosphoribosyl-ATP pyrophosphohydrolase, EC 3.6.1.31
   H2O + Phosphoribosyl-ATP -> PPi + 2 H+ + Phosphoribosyl-AMP  (cytosol)
   Genes: XOO_RS11055
   KEGG R04035

5. 1-(5-phospho-D-ribosyl)-AMP 1,6-hydrolase, EC 3.5.4.19
   H2O + Phosphoribosyl-AMP <-> phosphoribosylformiminoaicar-phosphate  (cytosol)
   Genes: XOO_RS11055
   KEGG R04037

6. N-(5'-Phospho-D-ribosylformimino)-5-amino-1- (5''-phospho-D-ribosyl)-4-imidazolecarboxamide ketol-isomerase, EC 5.3.1.16
   H+ + phosphoribosylformiminoaicar-phosphate <-> phosphoribulosylformimino-AICAR-phosphate  (cytosol)
   Genes: XOO_RS11045
   KEGG R04640

7. Imidazole-glycerol-3-phosphate synthase, EC 2.4.2.-, 4.1.3.-, 4.3.2.10
   L-Glutamine + phosphoribulosylformimino-AICAR-phosphate -> L-Glutamate + 2 H+ + D-erythro-imidazol-glycerol-phosphate + AICAR  (cytosol)
   Genes: XOO_RS11040 and XOO_RS11050
   KEGG R04558

8. D-erythro-1-(Imidazol-4-yl)glycerol 3-phosphate hydro-lyase, EC 4.2.1.19
   D-erythro-imidazol-glycerol-phosphate -> H2O + imidazole acetol-phosphate  (cytosol)
   Genes: XOO_RS11035
   KEGG R03457

9. L-Histidinol-phosphate phosphohydrolase, EC 3.1.3.15
   H2O + L-histidinol-phosphate -> Phosphate + L-Histidinol  (cytosol)
   Genes: XOO_RS11035
   KEGG R03013

10. L-Histidinol:NAD+ oxidoreductase, EC 1.1.1.23
   NAD + L-Histidinol <-> NADH + H+ + L-Histidinal  (cytosol)
   Genes: XOO_RS11025
   KEGG R03012

11. L-Histidinal:NAD+ oxidoreductase, EC 1.1.1.23
   H2O + NAD + L-Histidinal -> NADH + 2 H+ + L-Histidine  (cytosol)
   Genes: XOO_RS11025
   KEGG R01163

12. L-histidine ammonia-lyase (urocanate-forming), EC 4.3.1.3
   L-Histidine -> NH3 + Urocanate  (cytosol)
   Genes: XOO_RS11820
   KEGG R01168

13. 4,5-Dihydro-4-oxo-5-imidazolepropanoate hydro-lyase, EC 4.2.1.49
   H+ + 4-Imidazolone-5-propanoate <-> H2O + Urocanate  (cytosol)
   Genes: XOO_RS11830
   KEGG R02914

14. 4-imidazolone-5-propanoate amidohydrolase, EC 3.5.2.7
   H2O + H+ + 4-Imidazolone-5-propanoate -> N-Formimino-L-glutamate  (cytosol)
   Genes: XOO_RS11815
   KEGG R02288

15. N-Formimino-L-glutamate iminohydrolase, EC 3.5.3.13
   H2O + N-Formimino-L-glutamate <-> NH3 + N-Formyl-L-glutamate  (cytosol)
   Genes: XOO_RS11810
   KEGG R02286

16. Imidazole acetaldehyde:NAD+ oxidoreductase, EC 1.2.1.3
   H2O + NAD + Imidazole acetaldehyde -> NADH + 2 H+ + 4-Imidazoleacetate  (cytosol)
   Genes: XOO_RS18460
   KEGG R04065

Genes: XOO_RS11030, XOO_RS11820, XOO_RS11810, XOO_RS11020, XOO_RS11035, XOO_RS11025, XOO_RS11825, XOO_RS11055, XOO_RS11045, XOO_RS11815, XOO_RS11040, XOO_RS11050, XOO_RS18460, XOO_RS11830

Subsystem: Histidine metabolism